One subsystem of Path2Models BMID000000140446, a genome-scale metabolic model of Anaeromyxobacter sp. (strain Fw109-5): 88 reactions and 126 genes.
The model assigns no subsystems; reactions are grouped by the KEGG pathway of their KEGG reaction, so a group may be only a fragment of its pathway. Arrows are two-way because the pipeline did not curate directions.

1. ATP:pyruvate 2-O-phosphotransferase, EC 2.7.1.40
   pyruvate + ATP ⇌ H(+) + ADP + phosphoenolpyruvate  (intracellular)
   Genes: Anae109_4383 or Anae109_2182 or MetaCyc_GHMT_4437_MONOMER

2. GTP:pyruvate 2-O-phosphotransferase, EC 2.7.1.40
   H(+) + pyruvate + GTP ⇌ H(+) + GDP(2-) + phosphoenolpyruvate  (intracellular)
   Genes: Anae109_4383 or Anae109_2182

3. 2'-Deoxyguanosine 5'-diphosphate:oxidized-thioredoxin 2'-oxidoreductase, EC 1.17.4.1
   thioredoxin + GDP(2-) ⇌ thioredoxin disulfide + H2O + dGDP  (intracellular)
   Genes: Anae109_1384 or Anae109_2198 or MetaCyc_GHMT_1393_MONOMER

4. ATP:dGMP phosphotransferase, EC 2.7.4.12, 2.7.4.8
   dGDP + ADP ⇌ ATP + dGMP(2-)  (intracellular)
   Genes: Anae109_2573

5. 2'-Deoxyguanosine 5'-monophosphate phosphohydrolase, EC 3.1.3.2, 3.1.3.31, 3.1.3.5, 3.1.3.6, 3.6.1.11
   H2O + dGMP(2-) ⇌ 2'-deoxyguanosine + phosphate  (intracellular)
   Genes: Anae109_0790

6. Deoxyguanosine:orthophosphate ribosyltransferase, EC 2.4.2.1, 2.4.2.4
   guanine + 2-deoxy-alpha-D-ribose 1-phosphate(2-) ⇌ 2'-deoxyguanosine + phosphate  (intracellular)
   Genes: Anae109_0663

7. dGTP triphosphohydrolase, EC 3.1.5.1
   H2O + dGTP(3-) ⇌ H(+) + triphosphate(4-) + 2'-deoxyguanosine  (intracellular)
   Genes: Anae109_1270

8. ATP:deoxyguanosine 5'-phosphotransferase, EC 2.7.1.113, 2.7.1.74
   H(+) + dGMP(2-) + ADP ⇌ ATP + 2'-deoxyguanosine  (intracellular)
   Genes: Anae109_0790

9. 2'-Deoxyguanosine 5'-triphosphate diphosphohydrolase, EC 3.5.4.25, 3.6.1.-, 3.6.1.19, 3.6.1.23, 3.6.1.55, 3.6.1.56
   H2O + dGTP(3-) ⇌ H(+) + diphosphate(3-) + dGMP(2-)  (intracellular)
   Genes: Anae109_3424

10. 5-phosphoribosylamine:diphosphate phospho-alpha-D-ribosyltransferase (glutamate-amidating), EC 2.4.2.14
   H2O + L-glutamine zwitterion + 5-phosphoribosyl diphosphate ⇌ diphosphate(3-) + 5-phosphonato-D-ribosylaminium(1-) + L-glutamate  (intracellular)
   Genes: Anae109_4354 or MetaCyc_GHMT_4408_MONOMER

11. Xanthosine-5'-phosphate:L-glutamine amido-ligase (AMP-forming), EC 6.3.4.1, 6.3.5.2
   H2O + 5'-xanthylate(2-) + ATP + L-glutamine zwitterion ⇌ 2 H(+) + diphosphate(3-) + GMP(3-) + AMP + L-glutamate  (intracellular)
   Genes: Anae109_1525 or Anae109_3672 or MetaCyc_GHMT_2342_MONOMER or MetaCyc_GHMT_3717_MONOMER

12. 5'-Phosphoribosylformylglycinamide:L-glutamine amido-ligase (ADP-forming), EC 6.3.5.3
   H2O + ATP + L-glutamine zwitterion + N(2)-formyl-N(1)-(5-phospho-D-ribosyl)glycinamide(2-) ⇌ H(+) + 2-(Formamido)-N1-(5-prime-phosphoribosyl)acetamidine + ADP + L-glutamate + phosphate  (intracellular)
   Genes: Anae109_3953 or Anae109_3954 or Anae109_4362 or MetaCyc_GHMT_4003_MONOMER or MetaCyc_GHMT_4004_MONOMER or MetaCyc_GHMT_4416_MONOMER

13. 2-(Formamido)-N1-(5-phosphoribosyl)acetamidine cyclo-ligase (ADP-forming), EC 6.3.3.1
   H(+) + ATP + 2-(Formamido)-N1-(5-prime-phosphoribosyl)acetamidine ⇌ H(+) + 5-amino-1-(5-phosphonato-D-ribosyl)imidazol-3-ium + ADP + phosphate  (intracellular)
   Genes: Anae109_2512 or MetaCyc_GHMT_2536_MONOMER

14. 5-amino-1-(5-phospho-D-ribosyl)imidazole:carbon-dioxide ligase (ADP-forming), EC 6.3.4.18
   2 H(+) + 5-carboxylatoamino-1-(5-O-phosphonato-D-ribosyl)imidazole(3-) + ADP + phosphate ⇌ ATP + 5-amino-1-(5-phosphonato-D-ribosyl)imidazol-3-ium + bicarbonate  (intracellular)

15. 1-(5-phospho-D-ribosyl)-5-amino-4-imidazolecarboxylate carboxy-lyase, EC 4.1.1.21
   2 H(+) + 5-amino-1-(5-phosphonato-D-ribosyl)imidazole-4-carboxylate ⇌ CO(2) + 5-amino-1-(5-phosphonato-D-ribosyl)imidazol-3-ium  (intracellular)
   Genes: MetaCyc_GHMT_1410_MONOMER

16. Urea amidohydrolase, EC 3.5.1.5
   2 H(+) + urea + H2O ⇌ CO(2) + 2 NH4(+)  (intracellular)
   Genes: Anae109_4048 or Anae109_4049 or MetaCyc_GHMT_4101_MONOMER or MetaCyc_GHMT_4102_MONOMER

17. ATP:carbamate phosphotransferase, EC 2.7.2.2
   2 H(+) + carbamoyl phosphate(2-) + ADP ⇌ CO(2) + NH4(+) + ATP  (intracellular)

18. Deoxyadenosine aminohydrolase, EC 3.5.4.17, 3.5.4.4
   H(+) + H2O + 2'-deoxyadenosine ⇌ NH4(+) + 2'-deoxyinosine  (intracellular)
   Genes: Anae109_0100 or Anae109_2517 or MetaCyc_GHMT_102_MONOMER or MetaCyc_GHMT_2541_MONOMER

19. Deoxyinosine:orthophosphate ribosyltransferase, EC 2.4.2.1, 2.4.2.4
   hypoxanthine + 2-deoxy-alpha-D-ribose 1-phosphate(2-) ⇌ phosphate + 2'-deoxyinosine  (intracellular)
   Genes: Anae109_0663

20. Adenosine aminohydrolase, EC 3.5.4.4
   H(+) + H2O + adenosine ⇌ NH4(+) + inosine  (intracellular)
   Genes: Anae109_0100 or Anae109_2517 or MetaCyc_GHMT_102_MONOMER or MetaCyc_GHMT_2541_MONOMER

21. Inosine 5'-monophosphate phosphohydrolase, EC 3.1.3.1, 3.1.3.31, 3.1.3.5
   inosine + phosphate ⇌ IMP(2-) + H2O  (intracellular)
   Genes: Anae109_0790

22. IMP:L-aspartate ligase (GDP-forming), EC 6.3.4.4
   H(+) + IMP(2-) + L-aspartate(1-) + GTP ⇌ 2 H(+) + GDP(2-) + N(6)-(1,2-dicarboxylatoethyl)-AMP(4-) + phosphate  (intracellular)
   Genes: Anae109_2504 or MetaCyc_GHMT_2528_MONOMER

23. N6-(1,2-dicarboxyethyl)AMP AMP-lyase (fumarate-forming), EC 4.3.2.2
   AMP + fumarate(2-) ⇌ N(6)-(1,2-dicarboxylatoethyl)-AMP(4-)  (intracellular)
   Genes: Anae109_1148 or MetaCyc_GHMT_1154_MONOMER

24. ATP:GMP phosphotransferase, EC 2.7.4.8
   H(+) + GMP(3-) + ATP ⇌ GDP(2-) + ADP  (intracellular)
   Genes: Anae109_2573 or MetaCyc_GHMT_2603_MONOMER

25. polyribonucleotide:phosphate guanylyltransferase, EC 2.7.7.8
   A 3'-phosphopolynucleotide + phosphate ⇌ GDP(2-) + A 3'-phosphopolynucleotide  (intracellular)
   Genes: Anae109_1146

26. polyribonucleotide:phosphate adenylyltransferase, EC 2.7.7.8
   A 3'-phosphopolynucleotide + phosphate ⇌ A 3'-phosphopolynucleotide + ADP  (intracellular)
   Genes: Anae109_1146

27. ATP:polynucleotide adenylyltransferase, EC 2.7.7.19, 2.7.7.48, 2.7.7.6
   ATP + A 3'-phosphopolynucleotide ⇌ diphosphate(3-) + A 3'-phosphopolynucleotide  (intracellular)
   Genes: Anae109_1938 or Anae109_2220 or Anae109_2221 or Anae109_3711

28. GTP:RNA guanylyltransferase (DNA-directed), EC 2.7.7.48, 2.7.7.6
   A 3'-phosphopolynucleotide + GTP ⇌ diphosphate(3-) + A 3'-phosphopolynucleotide  (intracellular)
   Genes: Anae109_1938 or Anae109_2220 or Anae109_2221 or Anae109_3711

29. Deoxyadenosine 5'-triphosphate:DNA deoxynucleotidyltransferase (DNA-directed), EC 2.7.7.7
   diphosphate(3-) + DNA ⇌ dATP + DNA  (intracellular)
   Genes: Anae109_0002 or Anae109_0814 or Anae109_2450 or Anae109_2451 or Anae109_2455 or Anae109_3137 or Anae109_3552 or Anae109_3762 or Anae109_3823 or Anae109_4029

30. ATP:dADP phosphotransferase, EC 2.7.4.6
   ATP + dADP ⇌ dATP + ADP  (intracellular)
   Genes: Anae109_2182 or Anae109_4383 or MetaCyc_GHMT_2198_MONOMER

31. dATP:pyruvate 2-O-phosphotransferase, EC 2.7.1.40
   pyruvate + dATP ⇌ H(+) + dADP + phosphoenolpyruvate  (intracellular)
   Genes: Anae109_4383 or Anae109_2182

32. 2'-Deoxyadenosine 5'-diphosphate:oxidized-thioredoxin 2'-oxidoreductase, EC 1.17.4.1
   thioredoxin + ADP ⇌ thioredoxin disulfide + H2O + dADP  (intracellular)
   Genes: Anae109_1384 or Anae109_2198 or MetaCyc_GHMT_2214_MONOMER

33. ATP:dAMP phosphotransferase, EC 2.7.4.11, 2.7.4.3
   dADP + ADP ⇌ ATP + dAMP  (intracellular)
   Genes: Anae109_1932

34. 2'-Deoxyadenosine 5'-monophosphate phosphohydrolase, EC 3.1.3.5
   H2O + dAMP ⇌ 2'-deoxyadenosine + phosphate  (intracellular)
   Genes: Anae109_0790

35. Deoxyadenosine:orthophosphate ribosyltransferase, EC 2.4.2.1, 2.4.2.4
   adenine + 2-deoxy-alpha-D-ribose 1-phosphate(2-) ⇌ 2'-deoxyadenosine + phosphate  (intracellular)
   Genes: Anae109_0663

36. ATP:deoxyadenosine 5'-phosphotransferase, EC 2.7.1.74, 2.7.1.76
   H(+) + dAMP + ADP ⇌ ATP + 2'-deoxyadenosine  (intracellular)
   Genes: Anae109_0790

37. dGTP:pyruvate 2-O-phosphotransferase, EC 2.7.1.40
   pyruvate + dGTP(3-) ⇌ H(+) + dGDP + phosphoenolpyruvate  (intracellular)
   Genes: Anae109_4383 or Anae109_2182

38. ATP:dGDP phosphotransferase, EC 2.7.4.6
   H(+) + ATP + dGDP ⇌ dGTP(3-) + ADP  (intracellular)
   Genes: Anae109_2182 or Anae109_4383 or MetaCyc_GHMT_2198_MONOMER

39. Deoxyguanosine 5'-triphosphate:DNA deoxynucleotidyltransferase (DNA-directed), EC 2.7.7.7
   diphosphate(3-) + DNA ⇌ dGTP(3-) + DNA  (intracellular)
   Genes: Anae109_0002 or Anae109_0814 or Anae109_2450 or Anae109_2451 or Anae109_2455 or Anae109_3137 or Anae109_3552 or Anae109_3762 or Anae109_3823 or Anae109_4029

40. AMP:diphosphate phospho-D-ribosyltransferase, EC 2.4.2.7, 2.4.2.8
   adenine + 5-phosphoribosyl diphosphate ⇌ diphosphate(3-) + AMP  (intracellular)
   Genes: Anae109_0788 or MetaCyc_GHMT_793_MONOMER

41. Xanthosine-5'-phosphate:ammonia ligase (AMP-forming), EC 6.3.4.1, 6.3.5.2
   2 H(+) + diphosphate(3-) + GMP(3-) + AMP ⇌ NH4(+) + 5'-xanthylate(2-) + ATP  (intracellular)
   Genes: Anae109_1525 or Anae109_3672 or MetaCyc_GHMT_1535_MONOMER

42. Guanine aminohydrolase, EC 3.5.4.3
   H(+) + H2O + guanine ⇌ NH4(+) + 9H-xanthine  (intracellular)

43. Xanthosine:orthophosphate ribosyltransferase, EC 2.4.2.-, 2.4.2.1
   9H-xanthine + alpha-D-ribose 1-phosphate(2-) ⇌ xanthosine + phosphate  (intracellular)
   Genes: Anae109_0663 or MetaCyc_GHMT_667_MONOMER

44. Xanthosine 5'-phosphate phosphohydrolase, EC 3.1.3.5
   H2O + 5'-xanthylate(2-) ⇌ xanthosine + phosphate  (intracellular)
   Genes: Anae109_0790

45. XMP:pyrophosphate phosphoribosyltransferase, EC 2.4.2.22, 2.4.2.8
   9H-xanthine + 5-phosphoribosyl diphosphate ⇌ diphosphate(3-) + 5'-xanthylate(2-)  (intracellular)
   Genes: Anae109_0131 or Anae109_3172 or MetaCyc_GHMT_3205_MONOMER

46. IMP:diphosphate phospho-D-ribosyltransferase, EC 2.4.2.8
   hypoxanthine + 5-phosphoribosyl diphosphate ⇌ diphosphate(3-) + IMP(2-)  (intracellular)
   Genes: Anae109_0131 or MetaCyc_GHMT_132_MONOMER

47. IMP:NAD+ oxidoreductase, EC 1.1.1.205
   H(+) + NADH(2-) + 5'-xanthylate(2-) ⇌ IMP(2-) + H2O + NAD(+)  (intracellular)
   Genes: Anae109_1524 or Anae109_3133 or MetaCyc_GHMT_1534_MONOMER

48. Inosine 5'-triphosphate pyrophosphohydrolase, EC 3.6.1.-, 3.6.1.19, 3.6.1.8
   H2O + ITP(3-) ⇌ H(+) + diphosphate(3-) + IMP(2-)  (intracellular)
   Genes: Anae109_3424

49. IMP 1,2-hydrolase (decyclizing), EC 2.1.2.3, 3.5.4.10
   IMP(2-) + H2O ⇌ 5-formamido-1-(5-phospho-D-ribosyl)imidazole-4-carboxamide(2-)  (intracellular)
   Genes: Anae109_1399 or MetaCyc_GHMT_1408_MONOMER

50. 10-Formyltetrahydrofolate:5'-phosphoribosyl-5-amino-4-imidazolecarboxamide formyltransferase, EC 2.1.2.3
   10-formyltetrahydrofolate(2-) + 5-amino-1-(5-phospho-D-ribosyl)imidazole-4-carboxamide(2-) ⇌ 5-formamido-1-(5-phospho-D-ribosyl)imidazole-4-carboxamide(2-) + (6S)-5,6,7,8-tetrahydrofolate  (intracellular)
   Genes: Anae109_1399 or Anae109_2513 or MetaCyc_GHMT_1408_MONOMER

51. 5-formaminoimidazole-4-carboxamide-1-beta-D-ribofuranosyl 5'-monophosphate synthetase, EC 6.3.4.-
   ATP + 5-amino-1-(5-phospho-D-ribosyl)imidazole-4-carboxamide(2-) + formate ⇌ 5-formamido-1-(5-phospho-D-ribosyl)imidazole-4-carboxamide(2-) + ADP + phosphate  (intracellular)
   Genes: Anae109_1399

52. 10-Formyltetrahydrofolate:5'-phosphoribosylglycinamide formyltransferase, EC 2.1.2.2
   H(+) + N(2)-formyl-N(1)-(5-phospho-D-ribosyl)glycinamide(2-) + (6S)-5,6,7,8-tetrahydrofolate ⇌ 10-formyltetrahydrofolate(2-) + N(1)-(5-phospho-D-ribosyl)glycinamide(1-)  (intracellular)
   Genes: Anae109_2513 or Anae109_1399 or MetaCyc_GHMT_2537_MONOMER

53. 5-Phospho-D-ribosylamine:glycine ligase (ADP-forming), EC 6.3.4.13
   H(+) + N(1)-(5-phospho-D-ribosyl)glycinamide(1-) + ADP + phosphate ⇌ glycine + ATP + 5-phosphonato-D-ribosylaminium(1-)  (intracellular)
   Genes: Anae109_1400 or MetaCyc_GHMT_1409_MONOMER

54. 5'-Inosinate phosphoribohydrolase, EC 3.2.2.12
   hypoxanthine + D-ribose 5-phosphate ⇌ IMP(2-) + H2O  (intracellular)
   Genes: Anae109_0131

55. GMP:diphosphate 5-phospho-alpha-D-ribosyltransferase, EC 2.4.2.22, 2.4.2.7, 2.4.2.8
   guanine + 5-phosphoribosyl diphosphate ⇌ diphosphate(3-) + GMP(3-)  (intracellular)
   Genes: Anae109_0131 or Anae109_3172 or Anae109_0788 or MetaCyc_GHMT_132_MONOMER

56. Guanosine 5'-monophosphate phosphohydrolase, EC 3.1.3.1, 3.1.3.2, 3.1.3.25, 3.1.3.31, 3.1.3.5, 3.1.3.6, 3.6.1.11
   guanosine + phosphate ⇌ GMP(3-) + H2O  (intracellular)
   Genes: Anae109_0790

57. GTP diphosphohydrolase (diphosphate-forming), EC 3.5.4.25, 3.6.1.19, 3.6.1.55, 3.6.1.8, 3.6.1.9
   H2O + GTP ⇌ H(+) + diphosphate(3-) + GMP(3-)  (intracellular)
   Genes: Anae109_3424

58. ATP:sulfate adenylyltransferase, EC 2.7.7.4
   H(+) + ATP + sulfate ⇌ diphosphate(3-) + adenosine 5'-phosphosulfate  (intracellular)
   Genes: Anae109_1643 or Anae109_1644 or Anae109_4403 or MetaCyc_GHMT_1654_MONOMER or MetaCyc_GHMT_1655_MONOMER or MetaCyc_GHMT_1922_MONOMER or MetaCyc_GHMT_2246_MONOMER or MetaCyc_GHMT_4457_MONOMER

59. ATP:adenylylsulfate 3'-phosphotransferase, EC 2.7.1.25
   H(+) + 3'-phosphoadenosine-5'-phosphosulfate + ADP ⇌ adenosine 5'-phosphosulfate + ATP  (intracellular)
   Genes: Anae109_0819 or Anae109_2272 or MetaCyc_GHMT_824_MONOMER or MetaCyc_GHMT_2294_MONOMER

60. XTP pyrophosphohydrolase, EC 3.6.1.-, 3.6.1.19
   H(+) + diphosphate(3-) + 5'-xanthylate(2-) ⇌ XTP(3-) + H2O  (intracellular)
   Genes: Anae109_3424

61. 2'-Deoxyinosine-5'-triphosphate pyrophosphohydrolase, EC 3.6.1.-, 3.6.1.19
   dITP + H2O ⇌ H(+) + diphosphate(3-) + dIMP  (intracellular)
   Genes: Anae109_3424

62. 1-(5'-Phosphoribosyl)-5-amino-4-imidazolecarboxamide:pyrophosphate phosphoribosyltransferase, EC 2.4.2.7
   5-phosphoribosyl diphosphate + 5-amino-4-imidazolecarboxyamide ⇌ diphosphate(3-) + 5-amino-1-(5-phospho-D-ribosyl)imidazole-4-carboxamide(2-)  (intracellular)
   Genes: Anae109_0788

63. 1-(5'-Phosphoribosyl)-5-amino-4-(N-succinocarboxamide)-imidazole AMP-lyase, EC 4.3.2.2
   (2S)-2-[5-amino-1-(5-O-phosphonato-beta-D-ribosyl)imidazole-4-carboxamido]succinate ⇌ 5-amino-1-(5-phospho-D-ribosyl)imidazole-4-carboxamide(2-) + fumarate(2-)  (intracellular)
   Genes: Anae109_1148 or MetaCyc_GHMT_1154_MONOMER

64. guanosine-3',5'-bis(diphosphate) 3'-diphosphohydrolase, EC 3.1.7.2
   H(+) + guanosine 3',5'-bis(diphosphate) + H2O ⇌ diphosphate(3-) + GDP(2-)  (intracellular)
   Genes: MetaCyc_GHMT_1320_MONOMER

65. ATP:GDP phosphotransferase, EC 2.7.4.6, 2.7.4.8
   H(+) + GTP + ADP ⇌ ATP + GDP(2-)  (intracellular)
   Genes: Anae109_2182 or Anae109_4383 or MetaCyc_GHMT_2198_MONOMER

66. GTP phosphohydrolase, EC 3.6.1.15, 3.6.1.3, 3.6.1.5, 3.6.5.-, 3.6.5.1, 3.6.5.2, 3.6.5.3, 3.6.5.4, 3.6.5.5, 3.6.5.6, 3.6.5.n1
   H(+) + H2O + GTP ⇌ H(+) + GDP(2-) + phosphate  (intracellular)
   Genes: MetaCyc_GHMT_2844_MONOMER or MetaCyc_GHMT_4380_MONOMER

67. GTP diphosphate-lyase (cyclizing; 3',5'-cyclic-GMP-forming), EC 4.6.1.1, 4.6.1.2
   diphosphate(3-) + 3',5'-cyclic GMP(1-) ⇌ GTP  (intracellular)
   Genes: MetaCyc_GHMT_3697_MONOMER

68. ATP diphosphate-lyase (cyclizing; 3',5'-cyclic-AMP-forming), EC 4.6.1.1
   ATP ⇌ diphosphate(3-) + 3',5'-cyclic AMP(1-)  (intracellular)
   Genes: MetaCyc_GHMT_3697_MONOMER

69. inosine:phosphate alpha-D-ribosyltransferase, EC 2.4.2.1, 2.4.2.15, 2.4.2.44
   hypoxanthine + alpha-D-ribose 1-phosphate(2-) ⇌ inosine + phosphate  (intracellular)
   Genes: Anae109_0663

70. ATP:D-ribose-5-phosphate diphosphotransferase, EC 2.7.6.1
   H(+) + AMP + 5-phosphoribosyl diphosphate ⇌ ATP + D-ribose 5-phosphate  (intracellular)
   Genes: Anae109_0125 or Anae109_4122 or MetaCyc_GHMT_126_MONOMER or MetaCyc_GHMT_4175_MONOMER

71. D-Ribose 1,5-phosphomutase, EC 5.4.2.2, 5.4.2.7
   alpha-D-ribose 1-phosphate(2-) ⇌ D-ribose 5-phosphate  (intracellular)
   Genes: Anae109_0951 or Anae109_0166 or Anae109_1780 or MetaCyc_GHMT_956_MONOMER

72. ADP-ribose ribophosphohydrolase, EC 3.6.1.-, 3.6.1.13, 3.6.1.21, 3.6.1.53
   H2O + ADP-D-ribose ⇌ 2 H(+) + AMP + D-ribose 5-phosphate  (intracellular)
   Genes: Anae109_1255

73. 1-(5-Phosphoribosyl)-5-amino-4-carboxyimidazole:L-aspartate ligase (ADP-forming), EC 6.3.2.6
   H(+) + (2S)-2-[5-amino-1-(5-O-phosphonato-beta-D-ribosyl)imidazole-4-carboxamido]succinate + ADP + phosphate ⇌ ATP + L-aspartate(1-) + 5-amino-1-(5-phosphonato-D-ribosyl)imidazole-4-carboxylate  (intracellular)
   Genes: Anae109_1151 or MetaCyc_GHMT_1157_MONOMER

74. 5-carboxyamino-1-(5-phospho-D-ribosyl)imidazole carboxymutase, EC 5.4.99.18
   5-amino-1-(5-phosphonato-D-ribosyl)imidazole-4-carboxylate ⇌ 5-carboxylatoamino-1-(5-O-phosphonato-D-ribosyl)imidazole(3-)  (intracellular)
   Genes: Anae109_1401 or MetaCyc_GHMT_1410_MONOMER

75. ATP:ADP phosphatransferase, EC 2.4.2.12, 2.7.4.6, 3.6.4.10
   ATP + ADP ⇌ ATP + ADP  (intracellular)
   Genes: Anae109_2182 or Anae109_4383

76. ATP:AMP phosphotransferase, EC 2.7.4.3
   AMP + ATP ⇌ 2 ADP  (intracellular)
   Genes: Anae109_1932 or MetaCyc_GHMT_1944_MONOMER

77. ATP:IDP phosphotransferase, EC 2.7.4.6
   H(+) + ATP + IDP ⇌ ITP(3-) + ADP  (intracellular)
   Genes: Anae109_2182

78. guanosine 3'-diphosphate 5'-triphosphate 5'-phosphohydrolase, EC 3.6.1.11, 3.6.1.40
   2 H(+) + guanosine 3',5'-bis(diphosphate) + phosphate ⇌ H(+) + guanosine 3'-diphosphate 5'-triphosphate + H2O  (intracellular)
   Genes: Anae109_0574 or Anae109_0702 or MetaCyc_GHMT_575_MONOMER

79. ATP:GTP 3'-diphosphotransferase, EC 2.7.6.5
   H(+) + AMP + guanosine 3'-diphosphate 5'-triphosphate ⇌ ATP + GTP  (intracellular)
   Genes: Anae109_1311 or MetaCyc_GHMT_1320_MONOMER

80. 2',3'-Cyclic GMP 3'-nucleotidohydrolase, EC 3.1.4.16
   H2O + 2',3'-cyclic GMP ⇌ H(+) + 3'-GMP  (intracellular)
   Genes: Anae109_3401

81. 2',3'-Cyclic AMP 3'-nucleotidohydrolase, EC 3.1.4.16
   H2O + 2',3'-cyclic AMP ⇌ H(+) + 3'-AMP  (intracellular)
   Genes: Anae109_3401

82. ATP:dIDP phosphotransferase, EC 2.7.4.6
   dIDP + ATP ⇌ dITP + ADP  (intracellular)
   Genes: Anae109_2182

83. ATP phosphohydrolase, EC 3.6.3.6
   H2O + ATP ⇌ H(+) + ADP + phosphate  (intracellular)
   Genes: Anae109_2562 or Anae109_2563 or Anae109_2564 or Anae109_2565 or Anae109_2566 or Anae109_2567 or Anae109_2568 or Anae109_2569 or MetaCyc_GHMT_633_MONOMER or MetaCyc_GHMT_1476_MONOMER or MetaCyc_GHMT_2734_MONOMER or MetaCyc_GHMT_3354_MONOMER or MetaCyc_GHMT_4240_MONOMER or MetaCyc_GHMT_4476_MONOMER or MetaCyc_GHMT_4420_MONOMER or MetaCyc_GHMT_2058_MONOMER or MetaCyc_GHMT_2361_MONOMER or MetaCyc_GHMT_4444_MONOMER

84. ATP:adenosine 5'-phosphotransferase, EC 2.7.1.20, 2.7.1.74
   H(+) + AMP + ADP ⇌ adenosine + ATP  (intracellular)
   Genes: Anae109_0790

85. Adenosine 5'-monophosphate phosphohydrolase, EC 3.1.3.1, 3.1.3.2, 3.1.3.31, 3.1.3.5, 3.1.3.6, 3.6.1.11, 3.6.1.5, 3.6.1.9
   adenosine + phosphate ⇌ AMP + H2O  (intracellular)
   Genes: Anae109_0790

86. Adenosine:phosphate alpha-D-ribosyltransferase, EC 2.4.2.1, 2.4.2.28
   adenosine + phosphate ⇌ adenine + alpha-D-ribose 1-phosphate(2-)  (intracellular)
   Genes: Anae109_0663

87. Adenosine ribohydrolase, EC 3.2.2.1, 3.2.2.7, 3.2.2.8
   H2O + adenosine ⇌ adenine + beta-D-ribose  (intracellular)
   Genes: Anae109_0663

88. guanosine:phosphate alpha-D-ribosyltransferase, EC 2.4.2.1, 2.4.2.15
   guanine + alpha-D-ribose 1-phosphate(2-) ⇌ guanosine + phosphate  (intracellular)
   Genes: Anae109_0663 or MetaCyc_GHMT_667_MONOMER

Subsystem: Purine metabolism